# Homologous recombination - Staphylococcus xylosus C2a
KEGG pathway sxo03440
Organism: Staphylococcus xylosus C2a (Prokaryotes > Bacteria > Bacilli > Staphylococcus)
Projected from a reference pathway through KEGG orthologs, so not all of it need apply to this organism.
Class: Genetic Information Processing > Replication and repair

Genes:
* recJ (SXYL_01224): Single-stranded-DNA-specific exonuclease RecJ [K07462; EC 3.1.-.-]
* ssb1 (SXYL_00836): Single-stranded DNA-binding protein [K03111]
* ssb2 (SXYL_01777): Single-stranded DNA-binding protein [K03111]
* ssb3 (SXYL_02568): Single-stranded DNA-binding protein [K03111]
* recF (SXYL_00004): DNA replication and repair protein RecF [K03629]
* recO (SXYL_01290): DNA repair protein RecO [K03584]
* recR (SXYL_02451): Recombination protein recR [K06187]
* recA (SXYL_01597): Protein RecA [K03553]
* polA (SXYL_01176): DNA polymerase I [K02335; EC 2.7.7.7]
* ruvA (SXYL_01218): Holliday junction ATP-dependent DNA helicase RuvA [K03550]
* ruvB (SXYL_01219): Holliday junction ATP-dependent DNA helicase ruvB [K03551; EC 5.6.2.4]
* recG (SXYL_01659): ATP-dependent DNA helicase RecG [K03655; EC 5.6.2.4]
* SXYL_01241: ATP-dependent exonuclease V alpha subunit [K03581; EC 3.1.11.5]
* dnaE (SXYL_01165): DNA polymerase III subunit alpha [K02337; EC 2.7.7.7]
* polC (SXYL_01620): DNA polymerase III polC-type [K03763; EC 2.7.7.7]
* dnaN (SXYL_00002): DNA polymerase III subunit beta [K02338; EC 2.7.7.7]
* dnaX (SXYL_02453): DNA polymerase III, gamma and tau subunits [K02343; EC 2.7.7.7]
* holA (SXYL_01271): DNA polymerase III subunit delta [K02340; EC 2.7.7.7]
* holB (SXYL_02447): Probable DNA polymerase III delta prime subunit [K02341; EC 2.7.7.7]
* SXYL_00943: Putative exonuclease [K02342; EC 2.7.7.7]
* priA (SXYL_01676): Primosomal protein [K04066; EC 5.6.2.4]
